One subsystem of output_orthofinder_from_CFT073 (PaulineGHG/aucomana), a genome-scale metabolic model of an organism or community that the file does not name: 6 reactions and 3 genes.

1. Adenosine deaminase
   adenosine + H+ + H2O → inosine + ammonium  (cytosol)
   Genes: EC042_1791

2. Purine nucleoside phosphorylase
   inosine + phosphate ⇌ hypoxanthine + α-D-ribose-1-phosphate  (cytosol)
   Genes: EC042_4881

3. Purine nucleoside phosphorylase
   adenosine + phosphate ⇌ adenine + α-D-ribose-1-phosphate  (cytosol)
   Genes: EC042_4881

4. Phosphopentomutase
   α-D-ribose-1-phosphate ⇌ D-ribose 5-phosphate  (cytosol)
   Genes: EC042_4880

5. Purine nucleoside phosphorylase
   guanosine + phosphate ⇌ guanine + α-D-ribose-1-phosphate  (cytosol)
   Genes: EC042_4881

6. Purine nucleoside phosphorylase
   xanthosine + phosphate → xanthine + α-D-ribose-1-phosphate  (cytosol)
   Genes: EC042_4881

Subsystem: purine ribonucleosides degradation